Pathway: Sulfur metabolism - Geobacillus sp. 12AMOR1
KEGG pathway gea00920
Organism: Geobacillus sp. 12AMOR1 (Prokaryotes > Bacteria > Bacilli > Geobacillus)
Projected from a reference pathway through KEGG orthologs, so not all of it need apply to this organism.
Class: Metabolism > Energy metabolism

Sulfur is an essential element for life and the metabolism of organic sulfur compounds plays an important role in the global sulfur cycle. Sulfur occurs in various oxidation states ranging from +6 in sulfate to -2 in sulfide (H2S). Sulfate reduction can occur in both an energy consuming assimilatory pathway and an energy producing dissimilatory pathway. The assimilatory pathway, which is found in a wide range of organisms, produces reduced sulfur compounds for the biosynthesis of S-containing amino acids and does not lead to direct excretion of sulfide. In the dissimilatory pathway, which is restricted to obligatory anaerobic bacterial and archaeal lineages, sulfate (or sulfur) is the terminal electron acceptor of the respiratory chain producing large quantities of inorganic sulfide. Both pathways start from the activation of sulfate by reaction with ATP to form adenylyl sulfate (APS). In the assimilatory pathway APS is converted to 3'-phosphoadenylyl sulfate (PAPS) and then reduced to sulfite, and sulfite is further reduced to sulfide by the assimilatory sulfite reductase. In the dissimilatory pathway APS is directly reduced to sulfite, and sulfite is further reduced to sulfide by the dissimilatory sulfite reductase. The capacity for oxidation of sulfur is quite widespread among bacteria and archaea, comprising phototrophs and chemolithoautotrophs. The SOX (sulfur-oxidation) system is a well-known sulfur oxidation pathway and is found in both photosynthetic and non-photosynthetic sulfur-oxidizing bacteria. Green sulfur bacteria and purple sulfur bacteria carry out anoxygenic photosynthesis with reduced sulfur compounds such as sulfide and elemental sulfur, as well as thiosulfate (in some species with the SOX system), as the electron donor for photoautotrophic growth. In some chemolithoautotrophic sulfur oxidizers (such as Thiobacillus denitrificans), it has been suggested that dissimilatory sulfur reduction enzymes operate in the reverse direction, forming a sulfur oxidation pathway from sulfite to APS and then to sulfate.

Assimilatory sulfate reduction, sulfate => H2S (module M00176, complete in this genome)
1. Sulfate <=> Adenylyl sulfate. ATP + Sulfate <=> Diphosphate + Adenylyl sulfate (R00529, EC 2.7.7.4). Catalysed by sulfate adenylyltransferase: sat (GARCT_00452).
2. Adenylyl sulfate => 3'-Phosphoadenylyl sulfate. ATP + Adenylyl sulfate <=> ADP + 3'-Phosphoadenylyl sulfate (R00509, EC 2.7.1.25). Catalysed by adenylylsulfate kinase: cysC (GARCT_00451).
3. 3'-Phosphoadenylyl sulfate => Sulfite. Thioredoxin + 3'-Phosphoadenylyl sulfate <=> Thioredoxin disulfide + Sulfite + Adenosine 3',5'-bisphosphate (R02021, EC 1.8.4.8). Catalysed by phosphoadenosine phosphosulfate reductase: cysH (GARCT_00454).
4. Sulfite <=> Hydrogen sulfide. Hydrogen sulfide + 3 NADP+ + 3 H2O <=> Sulfite + 3 NADPH + 3 H+ (R00858, EC 1.8.1.2). Catalysed by sulfite reductase (NADPH) flavoprotein alpha-component: cysJ (GARCT_01411); sulfite reductase (NADPH) hemoprotein beta-component: cysI (GARCT_01412).

Cysteine biosynthesis, serine => cysteine (module M00021, complete in this genome)
1. L-Serine => O-Acetyl-L-serine. L-Serine + Acetyl-CoA <=> O-Acetyl-L-serine + CoA (R00586, EC 2.3.1.30). Catalysed by serine O-acetyltransferase: cysE (GARCT_00110).
2. O-Acetyl-L-serine + Hydrogen sulfide => L-Cysteine. O-Acetyl-L-serine + Hydrogen sulfide <=> L-Cysteine + Acetate (R00897, EC 2.5.1.47). Catalysed by cysteine synthase: cysK_1 (GARCT_00077), cysK_2 (GARCT_01533).

Further reactions
* Thiosulfate => Tetrathionate. 2 Thiosulfate + Decylubiquinone <=> Tetrathionate + Decylubiquinol (R07177, EC 1.8.5.2). Catalysed by thiosulfate dehydrogenase (quinone) large subunit: GARCT_02096.
* 3'-Phosphoadenylyl sulfate => Adenylyl sulfate. 3'-Phosphoadenylyl sulfate + H2O <=> Adenylyl sulfate + Orthophosphate (R00508, EC 3.1.3.7). Catalysed by bifunctional oligoribonuclease and PAP phosphatase NrnA: nrnA_1 (GARCT_02802).
* O-Succinyl-L-homoserine + Hydrogen sulfide => Succinate + L-Homocysteine. O-Succinyl-L-homoserine + Hydrogen sulfide <=> L-Homocysteine + Succinate (R01288, EC 2.5.1.48). Catalysed by cystathionine gamma-synthase: metI (GARCT_00841).
* L-Homocysteine => Hydrogen sulfide. L-Homocysteine + H2O <=> Hydrogen sulfide + Ammonia + 2-Oxobutanoate (R01283, EC 4.4.1.2). Catalysed by cystathionine gamma-lyase / homocysteine desulfhydrase: mccB (GARCT_02594).
* Thiosulfate => Sulfite. Thiosulfate + Cyanide ion <=> Sulfite + Thiocyanate (R01931, EC 2.8.1.1). Catalysed by thiosulfate/3-mercaptopyruvate sulfurtransferase: sseA (GARCT_01564).
* L-Homoserine => O-Succinyl-L-homoserine. Succinyl-CoA + L-Homoserine <=> CoA + O-Succinyl-L-homoserine (R01777, EC 2.3.1.46). Catalysed by homoserine O-succinyltransferase/O-acetyltransferase: metA (GARCT_01806).

Modules complete in this genome
* Cysteine biosynthesis, serine => cysteine (M00021)
* Assimilatory sulfate reduction, sulfate => H2S (M00176)
